One subsystem of Path2Models BMID000000140703, a genome-scale metabolic model of Rhodopseudomonas palustris (strain HaA2): 7 reactions and 12 genes.
The model assigns no subsystems; reactions are grouped by the KEGG pathway of their KEGG reaction, so a group may be only a fragment of its pathway. Arrows are two-way because the pipeline did not curate directions.

- H2O + hydrogen phosphonatoacetate(2-) ⇌ H(+) + acetate + phosphate in the intracellular. Phosphonoacetate phosphonohydrolase (EC 3.11.1.2), encoded by RPB_4323. KEGG R00318.
- H(+) + CoA + N-acetyl demethylphosphinothricin ⇌ acetyl-CoA(4-) + demethyl-phosphinothricin in the intracellular. acetyl-CoA:demethylphosphinothricin N-acetyltransferase (EC 2.3.1.-), encoded by RPB_0288. KEGG R08871.
- (2-aminoethyl)phosphonic acid zwitterion ⇌ 1-hydroxy-2-aminoethylphosphonic acid in the intracellular. R04249 (EC 1.1.99.-), encoded by RPB_1733 or RPB_3847. KEGG R04249.
- H(+) + methylphosphonate + ATP ⇌ alpha-D-ribose 1-methylphosphonate 5-triphosphate + adenine in the intracellular. RXN0-6732.c (EC 2.7.8.37), encoded by RPB_4089 or RPB_4090 or RPB_4091 or RPB_4094. KEGG R10185.
- 2 H(+) + diphosphate(3-) + alpha-D-ribose 1-methylphosphonate 5-phosphate ⇌ alpha-D-ribose 1-methylphosphonate 5-triphosphate + H2O in the intracellular. RXN0-6733.c (EC 3.6.1.63), encoded by RPB_4082 or RPB_4095. KEGG R10186.
- alpha-D-ribose 1-methylphosphonate 5-phosphate ⇌ kegg_C20440 + methane in the intracellular. alpha-D-Ribose 1-methylphosphonate 5-phosphate <=> alpha-D-Ribose-1,2-cyclic-phosphate-5-phosphate + Methane (EC 4.7.1.1), encoded by RPB_4092. KEGG R10204.
- kegg_C20440 + H2O ⇌ alpha-D-ribose 1,5-bisphosphate in the intracellular. alpha-D-Ribose-1,2-cyclic-phosphate-5-phosphate + H2O <=> D-Ribose 1,5-bisphosphate (EC 3.1.4.55), encoded by RPB_2683. KEGG R10205.

Subsystem: Phosphonate and phosphinate metabolism